Lysine metabolism in an organism or community that the file does not name
Subsystem of Leaf33 (apachecolab/GEM-Generation-Pipeline), a genome-scale metabolic model of an organism or community that the file does not name. It holds 9 reactions and 11 genes.

1. Dihydrodipicolinate synthase (DHDPS)
   L-Aspartate 4-semialdehyde + Pyruvate → 2,3-Dihydrodipicolinate + 2 H_2O + H+  (cytosol)
   Genes: WP_056422417.1 or WP_056424470.1

2. Dihydrodipicolinate reductase (NADH) reversible (DHDPRx_r), EC 1.3.1.26
   2,3-Dihydrodipicolinate + H+ + Nicotinamide adenine dinucleotide - reduced → Nicotinamide adenine dinucleotide + 2,3,4,5-Tetrahydrodipicolinate  (cytosol)
   Genes: WP_056421938.1

3. Tetrahydrodipicolinate succinylase (THDPS), EC 2.3.1.117
   H_2O + Succinyl-CoA + 2,3,4,5-Tetrahydrodipicolinate → Coenzyme A + N-Succinyl-2-L-amino-6-oxoheptanedioate  (cytosol)
   Genes: WP_056428855.1

4. Succinyldiaminopimelate transaminase (SDPTA), EC 2.6.1.17
   2-Oxoglutarate + N-Succinyl-LL-2,6-diaminoheptanedioate ⇌ L-Glutamate + N-Succinyl-2-L-amino-6-oxoheptanedioate  (cytosol)
   Genes: WP_235523973.1

5. Dihydrodipicolinate reductase (NADPH) (DHDPRy), EC 1.3.1.26
   2,3-Dihydrodipicolinate + H+ + Nicotinamide adenine dinucleotide phosphate - reduced → Nicotinamide adenine dinucleotide phosphate + 2,3,4,5-Tetrahydrodipicolinate  (cytosol)
   Genes: WP_056421938.1

6. Succinyl-diaminopimelate desuccinylase (SDPDS), EC 3.5.1.18
   H_2O + N-Succinyl-LL-2,6-diaminoheptanedioate → LL-2,6-Diaminoheptanedioate + Succinate  (cytosol)
   Genes: WP_056422127.1 or WP_235524138.1

7. Diaminopimelate epimerase (DAPE), EC 5.1.1.7
   LL-2,6-Diaminoheptanedioate ⇌ Meso-2,6-Diaminoheptanedioate  (cytosol)
   Genes: WP_056428352.1

8. Diaminopimelate decarboxylase (DAPDC), EC 4.1.1.20
   Meso-2,6-Diaminoheptanedioate + H+ → CO_2 + L-Lysine  (cytosol)
   Genes: WP_056421635.1 or WP_056423981.1

9. ODH2E
   2 Oxoadipate + Coenzyme A + Nicotinamide adenine dinucleotide → CO_2 + Glutaryl-CoA mitochondria + Nicotinamide adenine dinucleotide - reduced  (cytosol)
   Genes: WP_082441799.1

Genes: WP_056421635.1, WP_056423981.1, WP_056428352.1, WP_056421938.1, WP_056422417.1, WP_056424470.1, WP_082441799.1, WP_056422127.1, WP_235524138.1, WP_235523973.1, WP_056428855.1